Cardiolipin Biosynthesis CL(18:2(9Z,12Z)/20:2(11Z,14Z)/22:5(7Z,10Z,13Z,16Z,19Z)/22:5(7Z,10Z,13Z,16Z,19Z)) (SMP0658069)

Organism: Rattus norvegicus
Category: Metabolite Pathway / Metabolic

Description:
Cardiolipin (CL) is an important component of the inner mitochondrial membrane where it constitutes about 20% of the total lipid composition. It is essential for the optimal function of numerous enzymes that are involved in mitochondrial energy metabolism (Wikipedia). Cardiolipin biosynthesis occurs mainly in the mitochondria, but there also exists an alternative synthesis route for CDP-diacylglycerol that takes place in the endoplasmic reticulum. This second route may supplement this pathway. All membrane-localized enzymes are coloured dark green in the image. First, dihydroxyacetone phosphate (or glycerone phosphate) from glycolysis is used by the cytosolic enzyme glycerol-3-phosphate dehydrogenase [NAD(+)] to synthesize sn-glycerol 3-phosphate. Second, the mitochondrial outer membrane enzyme glycerol-3-phosphate acyltransferase esterifies an acyl-group to the sn-1 position of sn-glycerol 3-phosphate to form 1-acyl-sn-glycerol 3-phosphate (lysophosphatidic acid or LPA). Third, the enzyme 1-acyl-sn-glycerol-3-phosphate acyltransferase converts LPA into phosphatidic acid (PA or 1,2-diacyl-sn-glycerol 3-phosphate) by esterifying an acyl-group to the sn-2 position of the glycerol backbone. PA is then transferred to the inner mitochondrial membrane to continue cardiolipin synthesis. Fourth, magnesium-dependent phosphatidate cytidylyltransferase catalyzes the conversion of PA into CDP-diacylglycerol. Fifth, CDP-diacylglycerol--glycerol-3-phosphate 3-phosphatidyltransferase synthesizes phosphatidylglycerophosphate (PGP). Sixth, phosphatidylglycerophosphatase and protein-tyrosine phosphatase dephosphorylates PGP to form phosphatidylglycerol (PG). Last, cardiolipin synthase catalyzes the synthesis of cardiolipin by transferring a phosphatidyl group from a second CDP-diacylglycerol to PG. It requires a divalent metal cation cofactor.

References:
PMID 15057822, PMID 22673903, PMID 15489334, PMID 15632090